Gut microbiome atlas model msp_0214: Pentose and glucuronate interconversions
Organism: Alistipes sp. CAG:268 (metagenomic species pangenome msp_0214)
11 reactions.
The model file names no subsystems; reactions are grouped by the subsystem or pathway that their identifiers have in BiGG, VMH, KEGG or MetaCyc, so a group may be only a fragment of its pathway.

- H2O + NADP + 2,5-Dioxopentanoate => NADPH + 2-Oxoglutarate + 2 H+ in the cytosol. 2,5-dioxopentanoate:NADP+ 5-oxidoreductase (EC 1.2.1.26), no gene assigned.
- H2O + 2 NAD + UDP-glucose => 2 NADH + 3 H+ + UDPglucuronate in the cytosol. UDPglucose:NAD+ oxidoreductase (EC 1.1.1.22), no gene assigned.
- NAD + Xylose <=> NADH + H+ + D-Xylonolactone in the cytosol. D-xylose:NAD+ 1-oxidoreductase (EC 1.1.1.175, 1.1.1.121), no gene assigned.
- NADP + Xylose <=> NADPH + H+ + D-Xylonolactone in the cytosol. D-xylose:NADP+ 1-oxidoreductase (EC 1.1.1.179), no gene assigned.
- ATP + D-Ribulose => ADP + D-Ribulose5-phosphate in the cytosol. ATP:D-ribulose 5-phosphotransferase (EC 2.7.1.16, 2.7.1.47), no gene assigned.
- D-Altronate => H2O + 2-keto-3-deoxygluconate in the cytosol. D-Altronate hydro-lyase (EC 4.2.1.7), no gene assigned.
- NADH + H+ + 2,5-Diketo-3-deoxy-D-gluconate => NAD + 2-keto-3-deoxygluconate in the cytosol. 2-Dehydro-3-deoxy-D-gluconate:NAD+ 5-oxidoreductase (EC 1.1.1.125, 1.1.1.127), no gene assigned.
- ATP + D-Lyxulose => ADP + D-Xylulose5-phosphate in the cytosol. ATP:D-xylulose 5-phosphotransferase (EC 2.7.1.17), no gene assigned.
- D-Lyxulose <=> D-Lyxose in the cytosol. D-Lyxose ketol-isomerase (EC 5.3.1.15), no gene assigned.
- ATP + L-Ribulose => ADP + L-ribulose-5-phosphate in the cytosol. ATP:L-ribulose 5-phosphotransferase (EC 2.7.1.16), no gene assigned.
- H2O + Glucuronide => Alcohol + Glucuronate in the cytosol. beta-D-Glucuronoside glucuronosohydrolase (EC 3.2.1.31), no gene assigned.